Chlorocyclohexane and chlorobenzene degradation in Escherichia coli APEC O78
Subsystem of Path2Models BMID000000142814, a genome-scale metabolic model of Escherichia coli APEC O78. It holds 7 reactions and 3 genes.
The model assigns no subsystems; reactions are grouped by the KEGG pathway of their KEGG reaction, so a group may be only a fragment of its pathway. Arrows are two-way because the pipeline did not curate directions.

1. 4-carboxymethylenebut-2-en-4-olide lactonohydrolase (MNXR60298_i), EC 3.1.1.45
   H2O + trans-dienelactone ⇌ H(+) + maleylacetate  (intracellular)
   Genes: APECO78_18785 or APECO78_22980

2. 4-Carboxymethylenebut-2-en-4-olide lactonohydrolase (MNXR10798_i), EC 3.1.1.45
   H2O + 4-carboxylatomethylenebut-2-en-4-olide ⇌ H(+) + maleylacetate  (intracellular)
   Genes: APECO78_18785 or APECO78_22980

3. 4-carboxymethylenebut-2-en-4-olide lactonohydrolase (MNXR60296_i), EC 3.1.1.45
   H2O + 2,5-dichloro-trans-dienelactone ⇌ H(+) + 2,5-dichloro-4-oxohex-2-enedioate(2-)  (intracellular)
   Genes: APECO78_18785 or APECO78_22980

4. benzene,NADH:oxygene 1,2-oxidoreductase (MNXR7517_i), EC 1.14.12.3
   H(+) + NADH(2-) + benzene + dioxygen ⇌ cis-1,2-dihydrobenzene-1,2-diol + NAD(+)  (intracellular)
   Genes: APECO78_16430

5. R05511 (MNXR16163_i), EC 3.1.1.45
   H2O + cis-2-chloro-4-carboxylatomethylenebut-2-en-1,4-olide ⇌ H(+) + 2-chloromaleylacetate  (intracellular)
   Genes: APECO78_18785 or APECO78_22980

6. Protoanemonin lactonohydrolase (MNXR41907_i), EC 3.1.1.45
   H2O + protoanemonin ⇌ H(+) + cis-Acetylacrylate  (intracellular)
   Genes: APECO78_18785 or APECO78_22980

7. 2,3,5-trichlorodienelactone lactonohydrolase (MNXR61046_i), EC 3.1.1.45
   H2O + 2,3,5-Trichlorodienelactone ⇌ H(+) + 2,3,5-trichloromaleylacetic acid  (intracellular)
   Genes: APECO78_18785 or APECO78_22980

Genes: APECO78_18785, APECO78_22980, APECO78_16430